Cardiolipin Biosynthesis CL(a-13:0/a-25:0/18:2(9Z,11Z)/i-20:0)[rac] (SMP0425497)

Organism: Mus musculus
Category: Metabolite Pathway / Metabolic

Summary:
Cardiolipin (CL) is an important component of the inner mitochondrial membrane where it constitutes about 20% of the total lipid composition. It is essential for the optimal function of numerous enzymes that are involved in mitochondrial energy metabolism (Wikipedia). Cardiolipin biosynthesis occurs mainly in the mitochondria, but there also exists an alternative synthesis route for CDP-diacylglycerol that takes place in the endoplasmic reticulum. This second route may supplement this pathway. All membrane-localized enzymes are coloured dark green in the image. First, dihydroxyacetone phosphate (or glycerone phosphate) from glycolysis is used by the cytosolic enzyme glycerol-3-phosphate dehydrogenase [NAD(+)] to synthesize sn-glycerol 3-phosphate. Second, the mitochondrial outer membrane enzyme glycerol-3-phosphate acyltransferase esterifies an acyl-group to the sn-1 position of sn-glycerol 3-phosphate to form 1-acyl-sn-glycerol 3-phosphate (lysophosphatidic acid or LPA). Third, the enzyme 1-acyl-sn-glycerol-3-phosphate acyltransferase converts LPA into phosphatidic acid (PA or 1,2-diacyl-sn-glycerol 3-phosphate) by esterifying an acyl-group to the sn-2 position of the glycerol backbone. PA is then transferred to the inner mitochondrial membrane to continue cardiolipin synthesis. Fourth, magnesium-dependent phosphatidate cytidylyltransferase catalyzes the conversion of PA into CDP-diacylglycerol. Fifth, CDP-diacylglycerol--glycerol-3-phosphate 3-phosphatidyltransferase synthesizes phosphatidylglycerophosphate (PGP). Sixth, phosphatidylglycerophosphatase and protein-tyrosine phosphatase dephosphorylates PGP to form phosphatidylglycerol (PG). Last, cardiolipin synthase catalyzes the synthesis of cardiolipin by transferring a phosphatidyl group from a second CDP-diacylglycerol to PG. It requires a divalent metal cation cofactor.

Reactions among these elements:
1. Dihydroxyacetone phosphate + NADH => Glycerol 3-phosphate + NAD; catalyst: Glycerol-3-phosphate dehydrogenase [NAD(+)], cytoplasmic (Gpd1)
2. Anteisotridecanoyl-CoA + Glycerol 3-phosphate => Coenzyme A + LysoPA(a-13:0/0:0); catalyst: Glycerol-3-phosphate acyltransferase
3. LysoPA(a-13:0/0:0) + Anteisopentacosanoyl-CoA => PA(a-13:0/a-25:0) + Coenzyme A; catalyst: 1-Acyl-sn-glycerol-3-phosphate acyltransferase epsilon
4. Cytidine triphosphate + PA(a-13:0/a-25:0) => Pyrophosphate + CDP-DG(a-13:0/a-25:0); catalyst: Phosphatidate cytidylyltransferase 2
5. CDP-DG(a-13:0/a-25:0) + Glycerol 3-phosphate => PGP(a-13:0/a-25:0) + Cytidine monophosphate; catalyst: CDP-diacylglycerol--glycerol-3-phosphate 3-phosphatidyltransferase, mitochondrial

Proteins:
Glycerol-3-phosphate dehydrogenase [NAD(+)], cytoplasmic (Gpd1, P13707); Glycerol-3-phosphate dehydrogenase [NAD(+)], cytoplasmic (Gpd1, Q5DTS5); 1-Acyl-sn-glycerol-3-phosphate acyltransferase epsilon (Agpat5, Q9D1E8); 1-acyl-sn-glycerol-3-phosphate acyltransferase epsilon (Agpat5, Q8CGN6); Phosphatidate cytidylyltransferase 2 (Cds2, Q99L43); Phosphatidate cytidylyltransferase 2 (Cds2, Q6NSU1); CDP-diacylglycerol--glycerol-3-phosphate 3-phosphatidyltransferase, mitochondrial (Pgs1, Q8BHF7); CDP-diacylglycerol--glycerol-3-phosphate 3-phosphatidyltransferase, mitochondrial (Pgs1, Q8R4R7); Phosphatidylglycerophosphatase and protein-tyrosine phosphatase 1 (Ptpmt1, Q66GT5); Phosphatidylglycerophosphatase and protein-tyrosine phosphatase 1 (Ptpmt1, Q9D622); Glycerol-3-phosphate acyltransferase; Cardiolipin synthase

Genes in the diagram:
Gpam, Crls1

Metabolites:
Anteisopentacosanoyl-CoA; Anteisotridecanoyl-CoA; CDP-DG(18:2(9Z,11Z)/i-20:0); CDP-DG(a-13:0/a-25:0); Coenzyme A; Cytidine monophosphate; Cytidine triphosphate; Dihydroxyacetone phosphate; Glycerol 3-phosphate; Hydrogen Ion; LysoPA(a-13:0/0:0); NAD; NADH; PA(a-13:0/a-25:0); PG(16:0/16:0); PGP(a-13:0/a-25:0); Phosphate; Pyrophosphate; Water

References:
PMID 3027100, PMID 3755721, PMID 3015943, PMID 1721057, PMID 16682971, PMID 16141072